Pathway: Sulfur cycle - Asticcacaulis sp. MM231
KEGG pathway astm01320
Organism: Asticcacaulis sp. MM231 (Prokaryotes > Bacteria > Alphaproteobacteria > Asticcacaulis)
Projected from a reference pathway through KEGG orthologs, so not all of it need apply to this organism.
Only part of this genome's gene assignments is listed here.
Class: Pathway map

Assimilatory sulfate reduction, sulfate => H2S (module M00176, complete in this genome)
(1) Sulfate => Adenylyl sulfate. ATP + Sulfate <=> Diphosphate + Adenylyl sulfate (R00529, EC 2.7.7.4). Catalysed by bifunctional enzyme CysN/CysC: cysNC (MMA231_03445); sulfate adenylyltransferase subunit 2: cysD (MMA231_03444).
(2) Adenylyl sulfate => 3'-Phosphoadenylyl sulfate. ATP + Adenylyl sulfate <=> ADP + 3'-Phosphoadenylyl sulfate (R00509, EC 2.7.1.25). Catalysed by bifunctional enzyme CysN/CysC: cysNC.
(3) 3'-Phosphoadenylyl sulfate => Sulfite. Thioredoxin + 3'-Phosphoadenylyl sulfate <=> Thioredoxin disulfide + Sulfite + Adenosine 3',5'-bisphosphate (R02021, EC 1.8.4.8). Catalysed by phosphoadenosine phosphosulfate reductase: cysH (MMA231_03335).
(4) Sulfite => Hydrogen sulfide. Hydrogen sulfide + 3 NADP+ + 3 H2O <=> Sulfite + 3 NADPH + 3 H+ (R00858, EC 1.8.1.2). Catalysed by sulfite reductase (NADPH) hemoprotein beta-component: sir (MMA231_03333).

Further reactions
  Hydrogen sulfide => L-Cysteine. O-Acetyl-L-serine + Hydrogen sulfide <=> L-Cysteine + Acetate (R00897, EC 2.5.1.47). Catalysed by cysteine synthase: cysK1 (MMA231_03195), cysK_2 (MMA231_03327).

Modules complete in this genome
  Cysteine biosynthesis, serine => cysteine (M00021)
  Assimilatory sulfate reduction, sulfate => H2S (M00176)
